AGORA2 Escherichia coli E24377A: Fluorobenzoate degradation
Organism: Escherichia coli E24377A
3 reactions and 1 gene.

1. 3-fluorocyclohexadiene-cis,cis-1,2-diol-1-carboxylate:NAD+oxidoreductase (decarboxylating)
   3-Fluorocyclohexadiene-cis,cis-1,2-diol-1-carboxylate + NAD+ → 3-Fluorocatechol + CO2 + NADH  (cytosol)
   Genes: WP_000347652.1

2. 4-fluorocyclohexadiene-cis,cis-1,2-diol-1-carboxylate:NAD+oxidoreductase (decarboxylating)
   4-Fluorocyclohexadiene-cis,cis-1,2-diol-1-carboxylate + NAD+ ⇌ 4-Fluorocatechol + CO2 + NADH  (cytosol)
   Genes: WP_000347652.1

3. 5-Fluorocyclohexadiene-cis,cis-1,2-diol-1-carboxylate:NAD+oxidoreductase (decarboxylating)
   5-Fluorocyclohexadiene-cis,cis-1,2-diol-1-carboxylate + NAD+ ⇌ 4-Fluorocatechol + CO2 + NADH  (cytosol)
   Genes: WP_000347652.1